A KEGG organism pathway
Organism: Mycobacterium tuberculosis variant bovis BCG Korea 1168P (Prokaryotes > Bacteria > Actinomycetota > Mycobacterium)
The steps and any description are KEGG's general ones. This genome's genes are matched to them by orthology.

Reactions:
* Geranylgeranyl diphosphate => Prephytoene diphosphate. 2 Geranylgeranyl diphosphate <=> Diphosphate + Prephytoene diphosphate (R02065, EC 2.5.1.32). Catalysed by 15-cis-phytoene synthase: K60_035350.
* Prephytoene diphosphate => 15-cis-Phytoene. Prephytoene diphosphate <=> Diphosphate + 15-cis-Phytoene (R04218, EC 2.5.1.32). Catalysed by 15-cis-phytoene synthase: K60_035350.
* Prephytoene diphosphate => 15-cis-Phytoene. Prephytoene diphosphate <=> all-trans-Phytoene + Diphosphate (R07270, EC 2.5.1.32). Catalysed by 15-cis-phytoene synthase: K60_035350.

Compounds on the reference map, across all species:
Geranylgeranyl diphosphate; trans,trans-Farnesyl diphosphate; beta-Carotene; Prephytoene diphosphate; Presqualene diphosphate; all-trans-Phytoene; all-trans-Phytofluene; 15-cis-Phytoene; all-trans-zeta-Carotene; all-trans-Neurosporene; Lycopene; alpha-Carotene; beta-Zeacarotene; gamma-Carotene; Abscisate; Zeaxanthin; Antheraxanthin; Astaxanthin; Canthaxanthin; Capsanthin; Capsorubin; delta-Carotene; Zeinoxanthin; beta-Cryptoxanthin; Echinenone; Lutein; Neoxanthin; Neurosporaxanthin; Torulene; Violaxanthin; Strigol; Phaseic acid; 9'-cis-Neoxanthin; 9-cis-Violaxanthin; Xanthoxin; Xanthoxic acid; Abscisic aldehyde; Abscisic alcohol; 8'-Hydroxyabscisate; 9,9'-dicis-zeta-Carotene; 7,9,7',9'-tetracis-Lycopene; 1'-Hydroxy-gamma-carotene; 1'-Hydroxytorulene; 1'-Hydroxy-gamma-carotene glucoside; 1'-Hydroxy-gamma-carotene glucoside ester; 3,4-Dehydrolycopene; 3,4-Dehydrorhodopin; Anhydrorhodovibrin; Rhodovibrin; Hydroxyspirilloxanthin; Spirilloxanthin; 2-Ketospirilloxanthin; 2,2'-Diketospirilloxanthin; 3,4-Dihydroanhydrorhodovibrin; 3',4'-Dihydrorhodovibrin; 3,4,3',4'-Tetrahydrospirilloxanthin; Chloroxanthin; 3,4-Dihydrospheroidene; Demethylspheroidene; Spheroidene; Hydroxyspheroidene; Spheroidenone; Hydroxyspheroidenone; Chlorobactene; Hydroxychlorobactene; Hydroxychlorobactene glucoside; Hydroxychlorobactene glucoside ester; (2'S)-Deoxymyxol 2'-(2,4-di-O-methyl-alpha-L-fucoside); (3R,2'S)-Myxol 2'-(2,4-di-O-methyl-alpha-L-fucoside); (2'S)-Deoxymyxol 2'-alpha-L-fucoside; (3R,2'S)-Myxol 2'-alpha-L-fucoside; (3S,2'S)-4-Ketomyxol 2'-alpha-L-fucoside; Isorenieratene; 3'-Hydroxyechinenone; 3-Hydroxyechinenone; Phoenicoxanthin; Adonixanthin; Zeaxanthin diglucoside; Abscisic acid glucose ester; Dihydrophaseic acid; alpha-Cryptoxanthin; Thermocryptoxanthin; Thermozeaxanthin; Thermobiszeaxanthin; 4,4'-Diapophytoene; 4,4'-Diaponeurosporene; 4,4'-Diaponeurosporenic acid; Glucosyl-4,4'-diaponeurosporenoate; Staphyloxanthin; Rhodopinal; Rhodopinal glucoside; (2S,2'S)-Oscillol; (2S,2'S)-Oscillol 2,2'-di(alpha-L-fucoside); epsilon-Carotene; R.g.-Keto I; R.g.-Keto III; Thiothece-474; Okenone; Caloxanthin; Nostoxanthin; 7,8-Dihydro-beta-carotene; beta-Isorenieratene; Astaxanthin diester; Strigolactone ABC-rings; 5-Deoxystrigol; 7,9,9'-tricis-Neurosporene; 9,15,9'-tricis-zeta-Carotene; 15,9'-dicis-Phytofluene; 1-Hydroxy-1,2-dihydrolycopene; 4,4'-Diapolycopene; 4,4'-Diapolycopenedial; 4'-Apo-beta,psi-caroten-4'-al; 9-cis-beta-Carotene; 9-cis-10'-Apo-beta-carotenal; Carlactone; 4,4'-Diapolycopene-4,4'-dioate; Dihydroisopentenyldehydrorhodopin; Isopentenyldehydrorhodopin; Dihydrobisanhydrobacterioruberin; 1'-Hydroxy-1',2'-dihydro-beta,psi-caroten-4'-one; Bisanhydrobacterioruberin; Monoanhydrobacterioruberin; Bacterioruberin

The pathway described above: Carotenoid biosynthesis - Mycobacterium tuberculosis variant bovis BCG Korea 1168P
KEGG pathway mbk00906
Class: Metabolism > Metabolism of terpenoids and polyketides

Related pathways:
* Terpenoid backbone biosynthesis
